D-glucarate degradation I in an organism or community that the file does not name
Subsystem of 2_gapfilling_blastp (AuReMe/MeneVal), a genome-scale metabolic model of an organism or community that the file does not name. It holds 4 reactions and 8 genes.

1. Glucarate dehydratase
   D-glucarate => H2O + 5-dehydro-4-deoxy-D-glucarate  (cytosol)
   Genes: (c3352) or (c3350)

2. 2-dehydro-3-deoxyglucarate aldolase
   5-dehydro-4-deoxy-D-glucarate <=> pyruvate + tartronate semialdehyde  (cytosol)
   Genes: (c3881) or (c2787)

3. 2-hydroxy-3-oxopropionate reductase
   tartronate semialdehyde + NAD(P)H + H+ => D-glycerate + NAD(P)+  (cytosol)
   Genes: (c0624) or (c3880)

4. Glycerate kinase 2
   D-glycerate + ATP => H+ + 2-phospho-D-glycerate + ADP  (cytosol)
   Genes: (c3879) or (c0628)

Genes: c3879, c0628, c3352, c3350, c3881, c2787, c0624, c3880